Folate biosynthesis in Bifidobacterium longum (metagenomic species pangenome msp_0166)
Subsystem of Gut microbiome atlas model msp_0166, a genome-scale metabolic model of Bifidobacterium longum (metagenomic species pangenome msp_0166). It holds 15 reactions.
The model file names no subsystems; reactions are grouped by the subsystem or pathway that their identifiers have in BiGG, VMH, KEGG or MetaCyc, so a group may be only a fragment of its pathway.

1. GTP 7,8-8,9-dihydrolase, EC 3.5.4.16
   H2O + GTP -> Formamidopyrimidine nucleoside triphosphate  (cytosol)

2. Formamidopyrimidine nucleoside triphosphate 7,8-8,9-dihydrolase, EC 3.5.4.16
   H2O + Formamidopyrimidine nucleoside triphosphate <-> Formate + H+ + 2,5-Diaminopyrimidine nucleoside triphosphate  (cytosol)

3. GTP 7,8-8,9-dihydrolase, EC 3.5.4.16, 6.-.-.-
   2,5-Diaminopyrimidine nucleoside triphosphate <-> 2,5-Diamino-6-(5'-triphosphoryl-3',4'-trihydroxy-2'-oxopentyl)- amino-4-oxopyrimidine  (cytosol)

4. 2-Amino-4-hydroxy-6-(erythro-1,2,3-trihydroxypropyl), EC 3.5.4.16
   2,5-Diamino-6-(5'-triphosphoryl-3',4'-trihydroxy-2'-oxopentyl)- amino-4-oxopyrimidine -> H2O + 7,8-Dihydroneopterin 3'-triphosphate  (cytosol)

5. 2-Amino-4-hydroxy-6-(erythro-1,2,3-trihydroxypropyl), EC 3.1.3.1
   3 H2O + 7,8-Dihydroneopterin 3'-triphosphate -> 3 Phosphate + 3 H+ + Dihydroneopterin  (cytosol)

6. 2-Amino-4-hydroxy-6-(D-erythro-1,2,3-trihydroxypropyl)-7,8-, EC 4.1.2.25
   Dihydroneopterin <-> Glycolaldehyde + 6-hydroxymethyl dihydropterin  (cytosol)

7. 2-Amino-4-hydroxy-6-hydroxymethyl-7,8-dihydropteridine:4-, EC 2.5.1.15
   ABEE + 6-hydroxymethyl dihydropterin -> H2O + Dihydropteroate  (cytosol)

8. 7,8-dihydropteroate:L-glutamate ligase (ADP-forming), EC 6.3.2.12, 6.3.2.17
   ATP + L-Glutamate + Dihydropteroate -> ADP + Phosphate + H+ + Dihydrofolate  (cytosol)

9. ATP:2-amino-4-hydroxy-6-hydroxymethyl-7,8-dihydropteridine, EC 2.7.6.3
   ATP + 6-hydroxymethyl dihydropterin -> AMP + 2-Amino-4-hydroxy-6-hydroxymethyl-7-8-dihydropteridinediphosphate  (cytosol)

10. 2-Amino-4-hydroxy-6-hydroxymethyl-7,8-dihydropteridine-, EC 2.5.1.15
   ABEE + 2-Amino-4-hydroxy-6-hydroxymethyl-7-8-dihydropteridinediphosphate -> PPi + Dihydropteroate  (cytosol)

11. chorismate:L-glutamine aminotransferase, EC 2.6.1.85
   L-Glutamine + Chorismate -> L-Glutamate + ADC  (cytosol)

12. Tetrahydrofolate:L-glutamate gamma-ligase (ADP-forming), EC 6.3.2.17
   ATP + L-Glutamate + Tetrahydrofolate -> ADP + Phosphate + H+ + THF-L-glutamate  (cytosol)

13. 4-amino-4-deoxychorismate pyruvate-lyase, EC 4.1.3.38
   ADC -> Pyruvate + H+ + ABEE  (cytosol)

14. NADH:6,7-dihydropteridine oxidoreductase, EC 1.5.1.34
   NADH + H+ + Dihydrobiopterin -> NAD + Tetrahydrobiopterin  (cytosol)

15. NADPH:6,7-dihydropteridine oxidoreductase, EC 1.5.1.34
   NADPH + H+ + Dihydrobiopterin -> NADP + Tetrahydrobiopterin  (cytosol)